One subsystem of GCF_001422865 (apachecolab/GEM-Generation-Pipeline), a genome-scale metabolic model of an organism or community that the file does not name: 18 reactions and 31 genes.
The model file names no subsystems; reactions are grouped by the subsystem or pathway that their identifiers have in BiGG, VMH, KEGG or MetaCyc, so a group may be only a fragment of its pathway.

reaction | equation | compartment | EC | gene rule | PMID
Alcohol dehydrogenase (ethanol, NADP) | Ethanol + NADP+ ⇌ Acetaldehyde + H+ + NADPH | cytosol | 1.1.1.1, 1.1.1.184, 1.1.1.2, 1.1.1.21, 1.1.1.71 | WP_055960999.1 or WP_200914509.1 or WP_235497421.1 | -
Enolase | D-Glycerate 2-phosphate ⇌ H2O + Phosphoenolpyruvate | cytosol | 4.2.1.11 | WP_056553378.1 | -
Pyruvate kinase | ADP + H+ + Phosphoenolpyruvate → ATP + Pyruvate | cytosol | 2.7.1.40 | WP_055965857.1 | -
Pyruvate dehydrogenase | CoA + NAD+ + Pyruvate → Acetyl-CoA + CO2 + NADH | cytosol | 1.2.1.51, 1.2.4.1, 1.8.1.4, 2.3.1.12 | WP_056574199.1 or WP_056574514.1 or (WP_056574199.1 and WP_156366909.1) or (WP_056576308.1 and WP_056576535.1) | -
Glucose-1-phosphatase | D-Glucose 1-phosphate + H2O → D-Glucose + Phosphate | cytosol | 3.1.3.10 | WP_055961666.1 or WP_056574159.1 or WP_056577358.1 | -
Hexokinase (D-glucose:ATP) | ATP + D-Glucose → ADP + D-Glucose 6-phosphate + H+ | cytosol | 2.7.1.1, 2.7.1.2 | WP_055965714.1 or WP_055970206.1 or WP_056554490.1 or WP_056576329.1 | -
Glucose-6-phosphate phosphatase | D-Glucose 6-phosphate + H2O → D-Glucose + Phosphate | cytosol | 3.1.3.58, 3.1.3.9 | WP_055961666.1 or WP_056577358.1 | -
Glucose-6-phosphate isomerase | D-Glucose 6-phosphate ⇌ D-Fructose 6-phosphate | cytosol | 5.3.1.9 | WP_056577288.1 | -
Glucose 6 phosphate isomerase | Beta D glucose 6 phosphate ⇌ D-Fructose 6-phosphate | cytosol | 5.3.1.9 | WP_056577288.1 | -
Phosphofructokinase | ATP + D-Fructose 6-phosphate → ADP + D-Fructose 1,6-bisphosphate + H+ | cytosol | 2.7.1.11 | WP_055965723.1 | -
Fructose-bisphosphate aldolase | D-Fructose 1,6-bisphosphate ⇌ Dihydroxyacetone phosphate + Glyceraldehyde 3-phosphate | cytosol | 4.1.2.13 | WP_055969482.1 | -
Triose-phosphate isomerase | Dihydroxyacetone phosphate ⇌ Glyceraldehyde 3-phosphate | cytosol | 5.3.1.1 | WP_055967996.1 or WP_055967999.1 | -
Glyceraldehyde-3-phosphate dehydrogenase | Glyceraldehyde 3-phosphate + NAD+ + Phosphate ⇌ 3-Phospho-D-glyceroyl phosphate + H+ + NADH | cytosol | 1.2.1.12, 1.2.1.59 | WP_056554530.1 | -
Phosphoglycerate kinase | 3-Phospho-D-glycerate + ATP ⇌ 3-Phospho-D-glyceroyl phosphate + ADP | cytosol | 2.7.2.3 | WP_055967996.1 | -
Fructose-bisphosphatase | D-Fructose 1,6-bisphosphate + H2O → D-Fructose 6-phosphate + Phosphate | cytosol | 3.1.3.11 | WP_055961666.1 or WP_055964729.1 or WP_082480763.1 | -
Glycine-cleavage complex | Dihydrolipolprotein H2S2X + NAD+ → H+ + Lipoylprotein S2X + NADH | cytosol | 1.8.1.4 | WP_056574421.1 or WP_056574514.1 | -
Phosphoenolpyruvate carboxykinase (GTP) | GTP + Oxaloacetate → CO2 + GDP + Phosphoenolpyruvate | cytosol | 4.1.1.32 | WP_235497521.1 | -
Phosphoglycerate mutase | D-Glycerate 2-phosphate ⇌ 3-Phospho-D-glycerate | cytosol | 5.4.2.1, 5.4.2.11, 5.4.2.12 | WP_055966587.1 or WP_055966762.1 or WP_056573664.1 or WP_056576025.1 | -

Genes: WP_055960999.1, WP_200914509.1, WP_235497421.1, WP_056553378.1, WP_055969482.1, WP_055961666.1, WP_055964729.1, WP_082480763.1, WP_056574159.1, WP_056577358.1, WP_056577288.1, WP_056554530.1, WP_056574421.1, WP_056574514.1, WP_055965714.1, WP_055970206.1, WP_056554490.1, WP_056576329.1, WP_056574199.1, WP_156366909.1, WP_056576308.1, WP_056576535.1, WP_235497521.1, WP_055965723.1, WP_055967996.1, WP_055966587.1, WP_055966762.1, WP_056573664.1, WP_056576025.1, WP_055965857.1, WP_055967999.1

Subsystem: Glycolysis / Gluconeogenesis